iFF708 (Sophlechim/Modelagem-in-silico-de-plataformas-microbianas-em-escala-gen-mica): Galactose metabolism
Organism: Saccharomyces cerevisiae S288C
20 reactions and 12 genes.

- maltose_C12H22O11 -> 2 alpha-D-glucose_C6H12O6 in the cytosol. Probable alpha-glucosidase FSP2 (EC 3.2.1.20), encoded by IMA4.
- 6-O-(alpha-D-Galactopyranosyl)-D-glucopyranose_C12H22O11 -> D-galactose_C6H12O6 + alpha-D-glucose_C6H12O6 in the cytosol. Probable alpha-glucosidase FSP2 (EC 3.2.1.20), encoded by IMA4.
- epimelibiose_C12H22O11 <-> alpha-D-mannose_C6H12O6 + D-galactose_C6H12O6 in the cytosol. Alpha-galactosidase (EC 3.2.1.22), encoded by YBR184W.
- 3-O-beta-D-galactosyl-sn-glycerol_C9H18O8 <-> glycerol_C3H8O3 + D-galactose_C6H12O6 in the cytosol. Alpha-galactosidase (EC 3.2.1.22), encoded by YBR184W.
- melibiitol_C12H24O11 <-> D-galactose_C6H12O6 + D-sorbitol_C6H14O6 in the cytosol. Alpha-galactosidase (EC 3.2.1.22), encoded by YBR184W.
- 1-alpha-D-galactosyl-myo-inositol_C12H22O11 <-> D-galactose_C6H12O6 + myo-inositol_C6H12O6 in the cytosol. Alpha-galactosidase (EC 3.2.1.22), encoded by YBR184W.
- ATP_C10H16N5O13P3 + D-galactose_C6H12O6 -> D-galactose 1-phosphate_C6H13O9P + ADP_C10H15N5O10P2 in the cytosol. Galactokinase (EC 2.7.1.6), encoded by GAL1.
- UDP-glucose_C15H24N2O17P2 + D-galactose 1-phosphate_C6H13O9P <-> D-glucose 1-phosphate_C6H13O9P + UDP-D-galactose_C15H24N2O17P2 in the cytosol. Galactose-1-phosphate uridylyltransferase (EC 2.7.7.12), encoded by GAL7.
- D-glucose 1-phosphate_C6H13O9P + UTP_C9H15N2O15P3 <-> diphosphate_H4O7P2 + UDP-glucose_C15H24N2O17P2 in the cytosol. Probable UTP--glucose-1-phosphate uridylyltransferase (EC 2.7.7.9), encoded by YHL012W.
- D-glucose 1-phosphate_C6H13O9P + UTP_C9H15N2O15P3 <-> diphosphate_H4O7P2 + UDP-glucose_C15H24N2O17P2 in the cytosol. UTP--glucose-1-phosphate uridylyltransferase (EC 2.7.7.9), encoded by UGP1.
- D-galactose 1-phosphate_C6H13O9P + UTP_C9H15N2O15P3 <-> diphosphate_H4O7P2 + UDP-D-galactose_C15H24N2O17P2 in the cytosol. Galactose-1-phosphate uridylyltransferase (EC 2.7.7.12), encoded by GAL7.
- UDP-D-galactose_C15H24N2O17P2 <-> UDP-glucose_C15H24N2O17P2 in the cytosol. UDP-glucose 4-epimerase (EC 5.1.3.2), encoded by GAL10.
- maltose_C12H22O11 -> 2 alpha-D-glucose_C6H12O6 in the cytosol. Probable alpha-glucosidase YJL216C (EC 3.2.1.20), encoded by IMA5.
- maltose_C12H22O11 -> 2 alpha-D-glucose_C6H12O6 in the cytosol. Probable alpha-glucosidase FSP2 (EC 3.2.1.20), encoded by IMA1.
- melibiose_C12H22O11 -> D-galactose_C6H12O6 + alpha-D-glucose_C6H12O6 in the cytosol. Alpha-galactosidase (EC 3.2.1.22), encoded by YBR184W.
- alpha-D-fucosides_C6H11O5R -> D-galactose_C6H12O6 + alpha-D-glucose_C6H12O6 in the cytosol. Alpha-galactosidase (EC 3.2.1.22), encoded by YBR184W.
- raffinose_C18H32O16 -> sucrose_C12H22O11 + D-galactose_C6H12O6 in the cytosol. Alpha-galactosidase (EC 3.2.1.22), encoded by YBR184W.
- maltose_C12H22O11 -> 2 alpha-D-glucose_C6H12O6 in the cytosol. Alpha-glucosidase (EC 3.2.1.20), encoded by IMA3.
- maltose_C12H22O11 -> 2 alpha-D-glucose_C6H12O6 in the cytosol. Alpha-glucosidase MAL12 (EC 3.2.1.20), encoded by MAL12.
- maltose_C12H22O11 -> 2 alpha-D-glucose_C6H12O6 in the cytosol. Alpha-glucosidase MAL32 (EC 3.2.1.20), encoded by MAL32.